Vitamin B6 metabolism - Acinetobacter baumannii BJAB0715
KEGG pathway abab00750
Organism: Acinetobacter baumannii BJAB0715 (Prokaryotes > Bacteria > other Gammaproteobacteria > Acinetobacter)
The steps and any description are KEGG's general ones. This genome's genes are matched to them by orthology.
Class: Metabolism > Metabolism of cofactors and vitamins

[Pyridoxal phosphate biosynthesis, erythrose-4P => pyridoxal-P (module M00124, partly present)]
(1) D-Erythrose 4-phosphate <=> 4-Phospho-D-erythronate. Reaction R01825. No gene is listed for this step.
(2) 4-Phospho-D-erythronate <=> 2-Oxo-3-hydroxy-4-phosphobutanoate. 4-Phospho-D-erythronate + NAD+ <=> 2-Oxo-3-hydroxy-4-phosphobutanoate + NADH + H+ (R04210, EC 1.1.1.290). Catalysed by erythronate-4-phosphate dehydrogenase: BJAB0715_03013.
(3) 2-Oxo-3-hydroxy-4-phosphobutanoate <=> O-Phospho-4-hydroxy-L-threonine. O-Phospho-4-hydroxy-L-threonine + 2-Oxoglutarate <=> 2-Oxo-3-hydroxy-4-phosphobutanoate + L-Glutamate (R05085, EC 2.6.1.52). Catalysed by phosphoserine aminotransferase: BJAB0715_02989.
(4) O-Phospho-4-hydroxy-L-threonine => 2-Amino-3-oxo-4-phosphonooxybutyrate. O-Phospho-4-hydroxy-L-threonine + NAD+ <=> 2-Amino-3-oxo-4-phosphonooxybutyrate + NADH + H+ (R05681, EC 1.1.1.262). Catalysed by 4-hydroxythreonine-4-phosphate dehydrogenase: BJAB0715_03350.
(5) 2-Amino-3-oxo-4-phosphonooxybutyrate => 3-Amino-2-oxopropyl phosphate. 2-Amino-3-oxo-4-phosphonooxybutyrate <=> 3-Amino-2-oxopropyl phosphate + CO2 (R07406, EC 1.1.1.262). Catalysed by 4-hydroxythreonine-4-phosphate dehydrogenase: BJAB0715_03350.
(6) 3-Amino-2-oxopropyl phosphate => Pyridoxine phosphate. 3-Amino-2-oxopropyl phosphate + 1-Deoxy-D-xylulose 5-phosphate <=> Pyridoxine phosphate + Orthophosphate + 2 H2O (R05838, EC 2.6.99.2). Catalysed by pyridoxine 5-phosphate synthase: BJAB0715_02921.
(7) Pyridoxine phosphate => Pyridoxal phosphate. Pyridoxine phosphate + Oxygen <=> Hydrogen peroxide + Pyridoxal phosphate (R00278, EC 1.4.3.5). Catalysed by pyridoxamine 5'-phosphate oxidase: BJAB0715_03699.

[Further reactions]
O-Phospho-4-hydroxy-L-threonine => 4-Hydroxy-L-threonine. O-Phospho-4-hydroxy-L-threonine + H2O <=> 4-Hydroxy-L-threonine + Orthophosphate (R05086, EC 4.2.3.1). Catalysed by threonine synthase: BJAB0715_00286.
Pyridoxine <=> Pyridoxal. Pyridoxine + Oxygen <=> Pyridoxal + Hydrogen peroxide (R01711, EC 1.4.3.5). Catalysed by pyridoxamine 5'-phosphate oxidase: BJAB0715_03699.
Pyridoxamine phosphate => Pyridoxal phosphate. Pyridoxamine phosphate + H2O + Oxygen <=> Pyridoxal phosphate + Ammonia + Hydrogen peroxide (R00277, EC 1.4.3.5). Catalysed by pyridoxamine 5'-phosphate oxidase: BJAB0715_03699.
Pyridoxamine <=> Pyridoxal. Pyridoxamine + H2O + Oxygen <=> Pyridoxal + Ammonia + Hydrogen peroxide (R01710, EC 1.4.3.5). Catalysed by pyridoxamine 5'-phosphate oxidase: BJAB0715_03699.
